m9-EX_ser__L_e:14.88Context_Model (extrevaro/e-merlin): Cell Envelope Biosynthesis, LPS Biosynthesis
Organism: Pseudomonas putida KT2440
12 reactions and 7 genes.
The model file names no subsystems; reactions are grouped by the subsystem or pathway that their identifiers have in BiGG, VMH, KEGG or MetaCyc, so a group may be only a fragment of its pathway.

reaction | equation | compartment | EC | gene rule | PMID
LPS heptose kinase I  P putida LPS core synthesis | ATP C10H12N5O13P3 + Heptosyl heptosyl kdo2 lipidA from pseudomonas -> ADP C10H12N5O10P2 + H+ + Heptosyl 1 3 phospho 4 heptosyl 1 5 kdo2 lipidA | cytosol | - | PP_0344 | -
LPS heptose kinase II  Pputida LPS core synthesis | ATP C10H12N5O13P3 + Heptosyl 1 3 phospho 4 heptosyl 1 5 kdo2 lipidA -> ADP C10H12N5O10P2 + H+ + Heptosyl 1 3 biphospho 2 4 heptosyl 1 5 kdo2 lipidA | cytosol | - | PP_0345 or PP_0346 | -
Phosphoethanolamine transferase  c C161 | Heptosyl 1 3 biphospho 2 4 heptosyl 1 5 kdo2 lipidA + Phosphatidylethanolamine (dihexadec-9enoyl, n-C16:1) -> 1,2-Diacyl-sn-glycerol (dihexadec-9-enoyl, n-C16:1) + Heptosyl 1 3 ethanolaminephosphate 2 phospho 4 heptosyl 1 5 kdo2 lipidA | cytosol | - | - | -
LPS heptose kinase III  Pputida LPS core synthesis | ATP C10H12N5O13P3 + Heptosyl 1 3 ethanolaminephosphate 2 phospho 4 heptosyl 1 5 kdo2 lipidA -> ADP C10H12N5O10P2 + H+ + Phospho 6 heptosyl 1 3 ethanolaminephosphate 2 phospho 4 heptosyl 1 5 kdo2 lipidA | cytosol | - | PP_0345 or PP_0346 | -
LPS heptose carbamoyltransferase  LPS core P putida synthesis | Carbamoyl phosphate + Phospho 6 heptosyl 1 3 ethanolaminephosphate 2 phospho 4 heptosyl 1 5 kdo2 lipidA -> H+ + Carbamyl 7 phospho 6 heptosyl 1 3 ethanolaminephosphate 2 phospho 4 heptosyl 1 5 kdo2 lipidA + Phosphate | cytosol | - | PP_4944 | -
Galactosyltransferase  LPS core synthesis   galactosyl  1 3Hep1  heptosyl  1 3  heptosyl  1 5  kdo2 lipidA | Carbamyl 7 phospho 6 heptosyl 1 3 ethanolaminephosphate 2 phospho 4 heptosyl 1 5 kdo2 lipidA + UDPgalactose -> Galactosyl 1 3 LPS inner core kt + H+ + UDP C9H11N2O12P2 | cytosol | - | PP_0343 | -
Glucosyltransferase  LPS core synthesis   glycosyl  1  4  galactosyl  1 3Hep1  heptosyl  1 3  heptosyl  1 5  kdo2 lipidA | Galactosyl 1 3 LPS inner core kt + UDPglucose -> Glucosyl 1 4 galactosyl 1 3 LPS iner core kt + H+ + UDP C9H11N2O12P2 | cytosol | - | PP_4943 | -
LPS alanyltransferase  LPS core Pputida synthesis | L-Alanyl-tRNA(Ala) + Glucosyl 1 4 galactosyl 1 3 LPS iner core kt -> Glucosyl 1 4 alanyl 2 galactosyl 1 3Hep1 heptosyl 1 3 heptosyl 1 5 kdo2 lipidA + TRNA(Ala) | cytosol | - | - | -
Glycosyltransferase III  LPS core synthesis   glucosyl  1  3 glucosyl  1  4  alanyl   2  galactosyl  1 3Hep1  heptosyl  1 3  heptosyl  1 5  kdo2 lipidA | Glucosyl 1 4 alanyl 2 galactosyl 1 3Hep1 heptosyl 1 3 heptosyl 1 5 kdo2 lipidA + UDPglucose -> Glucosyl 1 3 glucosyl 1 4 alanyl 2 galactosyl 1 3Hep1 heptosyl 1 3 heptosyl 1 5 kdo2 lipidA + H+ + UDP C9H11N2O12P2 | cytosol | - | - | -
Glycosyltransferase IV  LPS core synthesis   glucosyl  1  6  glucosyl  1  3 glucosyl  1  4  alanyl   2  galactosyl  1 3Hep1  heptosyl  1 3  heptosyl  1 5  kdo2 lipidA | Glucosyl 1 3 glucosyl 1 4 alanyl 2 galactosyl 1 3Hep1 heptosyl 1 3 heptosyl 1 5 kdo2 lipidA + UDPglucose -> H+ + Lipopolysaccharide core Pputida + UDP C9H11N2O12P2 | cytosol | - | - | -
Core oligosaccharide lipid A transport via ABC system  periplasm | ATP C10H12N5O13P3 [cytosol] + H2O [cytosol] + Lipopolysaccharide core Pputida [cytosol] -> ADP C10H12N5O10P2 [cytosol] + H+ [cytosol] + Lipopolysaccharide core Pputida [periplasm] + Phosphate [cytosol] | several | - | PP_4935 | -
Phosphoethanolamine transferase  c C181 | Heptosyl 1 3 biphospho 2 4 heptosyl 1 5 kdo2 lipidA + Phosphatidylethanolamine (dioctadec-11-enoyl, n-C18:1) -> 1,2-Diacyl-sn-glycerol (dioctadec-11-enoyl, n-C18:1) + Heptosyl 1 3 ethanolaminephosphate 2 phospho 4 heptosyl 1 5 kdo2 lipidA | cytosol | - | - | -